One subsystem of Gut microbiome atlas model msp_1523, a genome-scale metabolic model of Desulfovibrio sp. Dsv1 (metagenomic species pangenome msp_1523): 4 reactions.
The model file names no subsystems; reactions are grouped by the subsystem or pathway that their identifiers have in BiGG, VMH, KEGG or MetaCyc, so a group may be only a fragment of its pathway.

reaction | equation | compartment | EC | gene rule | PMID
1-(5-Phospho-D-ribosyl)-ATP:pyrophosphate phosphoribosyl-transferase | ATP + PRPP => PPi + Phosphoribosyl-ATP | cytosol | 2.4.2.17 | - | -
L-Histidinol-phosphate phosphohydrolase | H2O + L-histidinol-phosphate => Phosphate + H+ + L-Histidinol | cytosol | 3.1.3.15 | - | -
Imidazole-glycerol-3-phosphate synthase | L-Glutamine + phosphoribulosylformimino-AICAR-phosphate => L-Glutamate + H+ + D-erythro-imidazol-glycerol-phosphate + AICAR | cytosol | 2.4.2.-, 4.1.3.-, 4.3.2.10 | - | -
D-erythro-1-(Imidazol-4-yl)glycerol 3-phosphate hydro-lyase | D-erythro-imidazol-glycerol-phosphate => H2O + imidazole acetol-phosphate | cytosol | 4.2.1.19 | - | -

Subsystem: Histidine metabolism